One subsystem of Path2Models BMID000000141748, a genome-scale metabolic model of Microbacterium testaceum (strain StLB037): 1 reaction and 3 genes.
The model assigns no subsystems; reactions are grouped by the KEGG pathway of their KEGG reaction, so a group may be only a fragment of its pathway. Arrows are two-way because the pipeline did not curate directions.

1. dTDPglucose 4,6-hydro-lyase, EC 4.2.1.46
   H2O + dTDP-4-dehydro-6-deoxy-alpha-D-glucose <-> dTDP-alpha-D-glucose  (intracellular)
   Genes: MTES_0563 or MTES_0566 or MetaCyc_GJFH_854_MONOMER

Subsystem: Biosynthesis of vancomycin group antibiotics